# Cyanoamino acid metabolism - Staphylococcus aureus subsp. aureus ST228/15532 (MRSA)
KEGG pathway sauk00460
Organism: Staphylococcus aureus subsp. aureus ST228/15532 (MRSA) (Prokaryotes > Bacteria > Bacilli > Staphylococcus)
Projected from a reference pathway through KEGG orthologs, so not all of it need apply to this organism.
Class: Metabolism > Metabolism of other amino acids

## Reactions
  L-Asparagine => L-Aspartate. L-Asparagine + H2O <=> L-Aspartate + Ammonia (R00485, EC 3.5.1.1). Catalysed by L-asparaginase: ansA (SAI3T3_1010700).
  3-Cyano-L-alanine => gamma-Glutamyl-beta-cyanoalanine. 3-Cyano-L-alanine + L-Glutamate <=> gamma-Glutamyl-beta-cyanoalanine + H2O (R03970, EC 2.3.2.2). Catalysed by gamma-glutamyltranspeptidase / glutathione hydrolase: SAI3T3_1001560.
  3-Aminopropiononitrile => gamma-Glutamyl-beta-aminopropiononitrile. 3-Aminopropiononitrile + L-Glutamate <=> gamma-Glutamyl-beta-aminopropiononitrile + H2O (R03971, EC 2.3.2.2). Catalysed by gamma-glutamyltranspeptidase / glutathione hydrolase: SAI3T3_1001560.
  Glycine <=> L-Serine. 5,10-Methylenetetrahydrofolate + Glycine + H2O <=> Tetrahydrofolate + L-Serine (R00945, EC 2.1.2.1). Catalysed by glycine hydroxymethyltransferase: glyA (SAI3T3_1015560).
